AGORA2 Salmonella enterica subsp enterica serovar Enteritidis str 639672 50: Fructose and mannose metabolism
Organism: Salmonella enterica subsp enterica serovar Enteritidis str 639672 50
19 reactions and 20 genes.

1. D-Fructose 1-Phosphate D-Glyceraldehyde-3-Phosphate-Lyase (FBA2), EC 4.1.2.13
   D-Fructose 1-phosphate <-> Dihydroxyacetone phosphate + D-Glyceraldehyde  (cytosol)
   Genes: SEEE7250_RS35715

2. L-fuculose 1-phosphate aldolase (FCLPA), EC 4.1.2.17
   L-Fuculose 1-phosphate <-> Dihydroxyacetone phosphate + (S)-lactaldehyde  (cytosol)
   Genes: SEEE7250_RS35240

3. Rhamnulose-1-phosphate aldolase (RMPA), EC 4.1.2.19
   L-Rhamnulose 1-phosphate <-> Dihydroxyacetone phosphate + (S)-lactaldehyde  (cytosol)
   Genes: SEEE7250_RS40150

4. L-fucose isomerase (FCI), EC 5.3.1.25
   L-fucose <-> L-fuculose  (cytosol)
   Genes: SEEE7250_RS35250

5. L-fuculokinase (FCLK), EC 2.7.1.51
   ATP + L-fuculose -> ADP + L-Fuculose 1-phosphate + H+  (cytosol)
   Genes: SEEE7250_RS35255

6. Hexokinase (D-Mannose:ATP) (HEX4), EC 2.7.1.1, 2.7.1.7
   ATP + D-Mannose -> ADP + H+ + D-Mannose 6-phosphate  (cytosol)

7. Mannose-6-Phosphate Isomerase (MAN6PI), EC 5.3.1.8
   D-Mannose 6-phosphate <-> D-Fructose 6-phosphate  (cytosol)
   Genes: SEEE7250_RS38825 or SEEE7250_RS40280 or SEEE7250_RS24165 or SEEE7250_RS38935

8. mannitol-1-phosphate 5-dehydrogenase (M1PD), EC 1.1.1.17
   D-Mannitol 1-phosphate + NAD+ <-> D-Fructose 6-phosphate + H+ + NADH  (cytosol)
   Genes: SEEE7250_RS35070

9. sorbitol-6-phosphate dehydrogenase (SBTPD), EC 1.1.1.140
   NAD+ + D-Sorbitol 6-phosphate <-> D-Fructose 6-phosphate + H+ + NADH  (cytosol)
   Genes: SEEE7250_RS42250

10. Phosphomannomutase (PMANM), EC 5.4.2.8
   D-Mannose 1-phosphate <-> D-Mannose 6-phosphate  (cytosol)
   Genes: SEEE7250_RS38830 or SEEE7250_RS38940

11. Mannose-1-Phosphate Guanylyltransferase (GDP) (MAN1PT2), EC 2.7.7.22
   GDP + H+ + D-Mannose 1-phosphate -> GDP-alpha-D-mannose(2-) + phosphate  (cytosol)
   Genes: SEEE7250_RS38935 or SEEE7250_RS38825

12. GDP-D-Mannose Dehydratase (GMAND), EC 4.2.1.47
   GDP-alpha-D-mannose(2-) -> GDP-4-dehydro-6-deoxy-alpha-D-mannose(2-) + H2O  (cytosol)
   Genes: SEEE7250_RS38805

13. GDP-L-Fucose Synthase (GFUCS), EC 1.1.1.271
   GDP-4-dehydro-6-deoxy-alpha-D-mannose(2-) + H+ + NADPH -> GDP-L-fucose(2-) + NADP+  (cytosol)
   Genes: SEEE7250_RS38810

14. Alpha-galactosidase (EC 3.2.1.22) (MANA4)
   H2O + mannotriose (beta-1,4) <-> D-Galactose + Melibiose  (cytosol)
   Genes: SEEE7250_RS30510

15. L-rhamnose isomerase (RMI), EC 5.3.1.14
   L-Rhamnose <-> L-Rhamnulose  (cytosol)
   Genes: SEEE7250_RS40155

16. rhamnulokinase (RMK), EC 2.7.1.5
   ATP + L-Rhamnulose -> ADP + H+ + L-Rhamnulose 1-phosphate  (cytosol)
   Genes: SEEE7250_RS40160

17. D-Sorbitol Dehydrogenase (D-Fructose Producing) (SBTD_D2), EC 1.1.1.14, 1.1.1.15
   NAD+ + D-glucitol -> D-Fructose + H+ + NADH  (cytosol)

18. Hexokinase (D-Fructose:ATP) (HEX7), EC 2.7.1.1, 2.7.1.4
   ATP + D-Fructose -> ADP + D-Fructose 6-phosphate + H+  (cytosol)
   Genes: SEEE7250_RS40260

19. xylose isomerase (XYLI2), EC 5.3.1.5
   D-glucose <-> D-Fructose  (cytosol)
   Genes: SEEE7250_RS34945

Genes: SEEE7250_RS35715, SEEE7250_RS35250, SEEE7250_RS35255, SEEE7250_RS35240, SEEE7250_RS38810, SEEE7250_RS38805, SEEE7250_RS40260, SEEE7250_RS35070, SEEE7250_RS38935, SEEE7250_RS38825, SEEE7250_RS40280, SEEE7250_RS24165, SEEE7250_RS30510, SEEE7250_RS38830, SEEE7250_RS38940, SEEE7250_RS40155, SEEE7250_RS40160, SEEE7250_RS40150, SEEE7250_RS42250, SEEE7250_RS34945